Inorganic Ion Transport and Metabolism in Cronobacter sakazakii
Subsystem of KBase model GCF_000982825.1, a genome-scale metabolic model of Cronobacter sakazakii. It holds 14 reactions and 22 genes.
The model file names no subsystems; reactions are grouped by the subsystem or pathway that their identifiers have in BiGG, VMH, KEGG or MetaCyc, so a group may be only a fragment of its pathway.

- H+ [extracellular space] + Nitrite [extracellular space] <=> H+ [cytosol] + Nitrite [cytosol]. nitrite transport in via proton symport, reversible, encoded by CSK29544_RS13910 and CSK29544_RS04465.
- H2O [cytosol] + ATP [cytosol] + Cd2+ [cytosol] => ADP [cytosol] + Phosphate [cytosol] + H+ [cytosol] + Cd2+ [extracellular space]. Cadmium-translocating P-type ATPase (EC 3.6.3.3, 3.6.3.46, 3.A.3.-.-), encoded by CSK29544_RS20000 and CSK29544_RS05795 and CSK29544_RS21910.
- O2 + FMNH2 + Sulfoacetate => H2O + Glyoxalate + FMN + H+ + Sulfite in the cytosol. FMNH2-dependent monooxygenase (sulfoacetate), encoded by CSK29544_RS18230.
- H2O [cytosol] + ATP [cytosol] + Fe2+ [extracellular space] => ADP [cytosol] + Phosphate [cytosol] + H+ [cytosol] + Fe2+ [cytosol]. iron (II) transport via ABC system, encoded by CSK29544_RS06065.
- H2O [cytosol] + ATP [cytosol] + Phosphate [extracellular space] <=> ADP [cytosol] + 2 Phosphate [cytosol] + H+ [cytosol]. phosphate-transporting ATPase (EC 3.6.3.27, 3.A.1.7.-, 7.3.2.1), encoded by CSK29544_RS04630 and CSK29544_RS04615 and CSK29544_RS04620 and CSK29544_RS04625.
- H2O [cytosol] + ATP [cytosol] + Zn2+ [extracellular space] => ADP [cytosol] + Phosphate [cytosol] + Zn2+ [cytosol] + H+ [cytosol]. zinc transport via ABC system (EC 3.A.1.15.-, 7.2.2.s), encoded by CSK29544_RS13300 and CSK29544_RS13290 and CSK29544_RS13295.
- H2O [cytosol] + ATP [cytosol] + K+ [extracellular space] => ADP [cytosol] + Phosphate [cytosol] + H+ [cytosol] + K+ [cytosol]. K(+)-importing ATPase (EC 3.6.3.10, 3.6.3.12, 7.2.2.d), encoded by CSK29544_RS19335 or CSK29544_RS19330 or CSK29544_RS19340.
- O2 + Taurine + FMNH2 => H2O + FMN + H+ + Sulfite + Aminoacetaldehyde in the cytosol. FMN-dependent monooxygenase (taurine) (EC 1.14.14.5), encoded by CSK29544_RS18230.
- H2O [cytosol] + ATP [cytosol] + Sulfate [extracellular space] => ADP [cytosol] + Phosphate [cytosol] + Sulfate [cytosol] + H+ [cytosol]. sulfate-transporting ATPase (EC 3.6.3.25), encoded by CSK29544_RS10130 or (CSK29544_RS10090 and CSK29544_RS10095 and CSK29544_RS10100 and CSK29544_RS10085).
- H2O [cytosol] + ATP [cytosol] + fe3 [extracellular space] => ADP [cytosol] + Phosphate [cytosol] + H+ [cytosol] + fe3 [cytosol]. ATP phosphohydrolase (ferric-ion-transporting) (EC 3.6.3.30, 7.2.2.e), no gene assigned.
- H2O [cytosol] + ATP [cytosol] + Hg2+ [cytosol] => ADP [cytosol] + Phosphate [cytosol] + H+ [cytosol] + Hg2+ [extracellular space]. Mercury (Hg+2) ABC transporter, encoded by CSK29544_RS20000 and CSK29544_RS05795 and CSK29544_RS21910.
- O2 + FMNH2 + ethanesulfonate => H2O + FMN + H+ + Acetaldehyde + Sulfite in the cytosol. FMNH2-dependent monooxygenase (ethanesulfonate), encoded by CSK29544_RS18230.
- H2O [cytosol] + ATP [cytosol] + H2S2O3 [extracellular space] => ADP [cytosol] + Phosphate [cytosol] + H+ [cytosol] + H2S2O3 [cytosol]. thiosulfate transport via ABC system (EC 3.6.3.25, 7.3.2.d), encoded by CSK29544_RS10085 or CSK29544_RS10100.
- O2 + FMNH2 + Isethionate => H2O + FMN + H+ + Sulfite + Glycolaldehyde in the cytosol. FMNH2-dependent monooxygenase (EC 1.14.14.5), encoded by CSK29544_RS18230.

Genes: CSK29544_RS13910, CSK29544_RS04465, CSK29544_RS20000, CSK29544_RS05795, CSK29544_RS21910, CSK29544_RS18230, CSK29544_RS06065, CSK29544_RS04630, CSK29544_RS04615, CSK29544_RS04620, CSK29544_RS04625, CSK29544_RS13300, CSK29544_RS13290, CSK29544_RS13295, CSK29544_RS19335, CSK29544_RS19330, CSK29544_RS19340, CSK29544_RS10130, CSK29544_RS10090, CSK29544_RS10095, CSK29544_RS10100, CSK29544_RS10085